Peroxisome - Streptococcus pneumoniae ATCC 700669 (serotype 23F ST81 lineage)
KEGG pathway sne04146
Organism: Streptococcus pneumoniae ATCC 700669 (serotype 23F ST81 lineage) (Prokaryotes > Bacteria > Bacilli > Streptococcus)
Genes are placed on KEGG's reference pathway by orthology. The organism may not use every step.
Class: Cellular Processes > Transport and catabolism

Peroxisomes are essential organelles that play a key role in redox signalling and lipid homeostasis. They contribute to many crucial metabolic processes such as fatty acid oxidation, biosynthesis of ether lipids and free radical detoxification. The biogenesis of peroxisomes starts with the early peroxins PEX3, PEX16 and PEX19 and proceeds via several steps. The import of membrane proteins into peroxisomes needs PEX19 for recognition, targeting and insertion via docking at PEX3. Matrix proteins in the cytosol are recognized by peroxisomal targeting signals (PTS) and transported to the docking complex at the peroxisomal membrane. Peroxisomes' deficiencies lead to severe and often fatal inherited peroxisomal disorders (PD). PDs are usually classified in two groups. The first group is disorders of peroxisome biogenesis which include Zellweger syndrome, and the second group is single peroxisomal enzyme deficiencies.

Genes
* mvaK1 (SPN23F03530): mevalonate kinase [K00869; EC 2.7.1.36]
* sodA (SPN23F06880): superoxide dismutase [Mn] [K04564; EC 1.15.1.1]
